A KEGG organism pathway
Organism: Mycolicibacterium insubricum (Prokaryotes > Bacteria > Actinomycetota > Mycolicibacterium)
The steps and any description are KEGG's general ones. This genome's genes are matched to them by orthology.

[Reactions]
- Nitrite => Nitric oxide. Nitric oxide + H2O + Ferricytochrome c <=> Nitrite + Ferrocytochrome c + H+ (R00783, EC 1.7.2.1). Catalysed by nitrite reductase (NO-forming): MINS_26750.
- Nitrite => Nitric oxide. Nitric oxide + H2O + Oxidized azurin <=> Nitrite + Reduced azurin + H+ (R00785, EC 1.7.2.1). Catalysed by nitrite reductase (NO-forming): MINS_26750.
- Nitric oxide => Nitrous oxide. 2 Nitric oxide + 2 Ferrocytochrome c + 2 H+ <=> Nitrous oxide + 2 Ferricytochrome c + H2O (R00294, EC 1.7.2.5). Catalysed by nitric oxide reductase subunit B: MINS_37630.
- Nitrite => Ammonia. Ammonia + 3 NAD+ + 2 H2O <=> Nitrite + 3 NADH + 3 H+ (R00787, EC 1.7.1.15). Catalysed by nitrite reductase (NADH) large subunit: nirB (MINS_08110); nitrite reductase (NADH) small subunit: MINS_08100.

The pathway described above: Nitrogen cycle - Mycolicibacterium insubricum
KEGG pathway mij01310
Class: Pathway map
